Fatty acid degradation in Yarrowia lipolytica
Subsystem of v4.1.2 (Halion1/dFBA-Y.lipo), a genome-scale metabolic model of Yarrowia lipolytica. It holds 81 reactions and 25 genes.

- 3-oxooctadecanoyl-CoA + CoA => acetyl-CoA + palmitoyl-CoA in the peroxisome. acetyl-CoA C-acyltransferase (palmitoyl-CoA) (EC 2.3.1.16), encoded by YALI0E18568g. Reaction included due to orthology and bidirectional BLAST with S. cerevisiae gene, added by getModelFromHomology
- oxygen + palmitoyl-CoA => hexadec-2-enoyl-CoA + hydrogen peroxide in the peroxisome. acyl-CoA oxidase (hexadecanoyl-CoA) (EC 1.3.3.6), encoded by YALI0D24750g.
- ATP + CoA + palmitate <=> AMP + palmitoyl-CoA + diphosphate in the peroxisome. fatty-acid--CoA ligase (hexadecanoate) (EC 6.2.1.3), encoded by YALI0E16016g. Reaction included due to orthology with S. cerevisiae gene
- 3-oxohexacosanoyl-CoA + CoA => acetyl-CoA + tetracosanoyl-CoA in the peroxisome. acetyl-CoA C-acyltransferase (tetracosanoyl-CoA) (EC 2.3.1.16), encoded by YALI0E18568g. Reaction included due to orthology and bidirectional BLAST with S. cerevisiae gene, added by getModelFromHomology
- oxygen + tetracosanoyl-CoA => hydrogen peroxide + trans-tetracos-2-enoyl-CoA in the peroxisome. acyl-CoA oxidase (tetracosanoyl-CoA) (EC 1.3.3.6), encoded by YALI0E32835g or YALI0E06567g or YALI0D24750g or YALI0C23859g or YALI0E27654g or YALI0F10857g. PMID 12697341. POX2, POX4, POX5
- 3-oxopalmitoyl-CoA + CoA => acetyl-CoA + myristoyl-CoA in the peroxisome. acetyl-CoA C-acyltransferase (myristoyl-CoA) (EC 2.3.1.16), encoded by YALI0E18568g. Reaction included due to orthology and bidirectional BLAST with S. cerevisiae gene, added by getModelFromHomology
- myristoyl-CoA + oxygen => hydrogen peroxide + trans-tetradec-2-enoyl-CoA in the peroxisome. acyl-CoA oxidase (tetradecanoyl-CoA) (EC 1.3.3.6), encoded by YALI0D24750g.
- ATP + CoA + myristate <=> AMP + myristoyl-CoA + diphosphate in the peroxisome. fatty-acid--CoA ligase (tetradecanoate) (EC 6.2.1.3), encoded by YALI0E16016g. Reaction included due to orthology with S. cerevisiae gene
- 2 acetyl-CoA => acetoacetyl-CoA + CoA in the cytoplasm. acetyl-CoA C-acetyltransferase (EC 2.3.1.9), encoded by YALI0B08536g or YALI0E11099g.
- 2 acetyl-CoA => acetoacetyl-CoA + CoA in the mitochondrion. acetyl-CoA C-acetyltransferase (EC 2.3.1.9), encoded by YALI0B08536g or YALI0E11099g.
- 3-oxotetradecanoyl-CoA + CoA => acetyl-CoA + lauroyl-CoA in the peroxisome. acetyl-CoA C-acyltransferase (lauroyl-CoA) (EC 2.3.1.16), encoded by YALI0E18568g. Reaction included due to orthology and bidirectional BLAST with S. cerevisiae gene, added by getModelFromHomology
- lauroyl-CoA + oxygen => hydrogen peroxide + trans-dodec-2-enoyl-CoA in the peroxisome. acyl-CoA oxidase (dodecanoyl-CoA) (EC 1.3.3.6), encoded by YALI0D24750g.
- ATP + CoA + laurate <=> AMP + lauroyl-CoA + diphosphate in the peroxisome. fatty-acid--CoA ligase (dodecanoate) (EC 6.2.1.3), encoded by YALI0E16016g. Reaction included due to orthology with S. cerevisiae gene
- 3-oxodecanoyl-CoA + CoA => acetyl-CoA + octanoyl-CoA in the peroxisome. acetyl-CoA C-acyltransferase (octanoyl-CoA) (EC 2.3.1.16), encoded by YALI0E18568g. Reaction included due to orthology and bidirectional BLAST with S. cerevisiae gene, added by getModelFromHomology
- ATP + CoA + octanoate <=> AMP + octanoyl-CoA + diphosphate in the peroxisome. fatty-acid--CoA ligase (octanoate) (EC 6.2.1.3), encoded by YALI0E16016g. Reaction included due to orthology with S. cerevisiae gene
- octanoyl-CoA + oxygen => hydrogen peroxide + trans-oct-2-enoyl-CoA in the peroxisome. acyl-CoA oxidase (octanoyl-CoA) (EC 1.3.3.6), encoded by YALI0D24750g or YALI0D27654g or YALI0C23859g. PMID 12697341. POX3, POX4, POX5
- 3-oxolauroyl-CoA + CoA => acetyl-CoA + decanoyl-CoA in the peroxisome. acetyl-CoA C-acyltransferase (decanoyl-CoA) (EC 2.3.1.16), encoded by YALI0E18568g. Reaction included due to orthology and bidirectional BLAST with S. cerevisiae gene, added by getModelFromHomology
- decanoyl-CoA + oxygen => hydrogen peroxide + trans-dec-2-enoyl-CoA in the peroxisome. acyl-CoA oxidase (decanoyl-CoA) (EC 1.3.3.6), encoded by YALI0D24750g.
- ATP + CoA + decanoate <=> AMP + decanoyl-CoA + diphosphate in the peroxisome. fatty-acid--CoA ligase (decanoate) (EC 6.2.1.3), encoded by YALI0E16016g. Reaction included due to orthology with S. cerevisiae gene
- hexacosanoyl-CoA + oxygen => hydrogen peroxide + trans-hexacos-2-enoyl-CoA in the peroxisome. acyl-CoA oxidase (hexacosanoyl-CoA) (EC 1.3.3.6), encoded by YALI0D24750g.
- acetaldehyde + H+ + NADH => ethanol + NAD in the mitochondrion. mitochondrial alcohol dehydrogenase (EC 1.1.1.1), encoded by YALI0A15147g or YALI0A16379g or YALI0D25630g or YALI0E07766g or YALI0E17787g. PMID 12499363. Reaction included due to orthology with S. cerevisiae gene, added by getModelFromHomology
- 2-methylbutanal + H+ + NADH => 2-methylbutanol + NAD in the cytoplasm. aldehyde dehydrogenase (2-methylbutanol, NAD) (EC 1.1.1.-, 1.1.1.1, 1.1.1.284), encoded by YALI0A15147g or YALI0A16379g or YALI0D25630g or YALI0E07766g or YALI0E17787g or YALI0F09603g. PMID 12702265. Reaction included due to orthology with S. cerevisiae gene, added by getModelFromHomology
- 2-methylbutanal + H+ + NADH => 2-methylbutanol + NAD in the mitochondrion. aldehyde dehydrogenase (2-methylbutanol, NAD) (EC 1.1.1.1), encoded by YALI0A15147g or YALI0A16379g or YALI0D25630g or YALI0E07766g or YALI0E17787g. PMID 12499363. Reaction included due to orthology with S. cerevisiae gene, added by getModelFromHomology
- H+ + NADH + phenylacetaldehyde => 2-phenylethanol + NAD in the cytoplasm. aldehyde dehydrogenase (2-phenylethanol, NAD) (EC 1.1.1.-, 1.1.1.1, 1.1.1.284), encoded by YALI0A15147g or YALI0A16379g or YALI0D25630g or YALI0E07766g or YALI0E17787g or YALI0F09603g. PMID 12702265. Reaction included due to orthology with S. cerevisiae gene, added by getModelFromHomology
- H+ + NADH + phenylacetaldehyde => 2-phenylethanol + NAD in the mitochondrion. aldehyde dehydrogenase (2-phenylethanol, NAD) (EC 1.1.1.1), encoded by YALI0A15147g or YALI0A16379g or YALI0D25630g or YALI0E07766g or YALI0E17787g. PMID 12499363. Reaction included due to orthology with S. cerevisiae gene, added by getModelFromHomology
- acetaldehyde + H2O + NAD => acetate + 2 H+ + NADH in the mitochondrion. aldehyde dehydrogenase (acetylaldehyde, NAD) (EC 1.2.1.5), encoded by YALI0C03025g or YALI0D07942g or YALI0E00264g or YALI0F04444g. PMID 15256563. Reaction included due to orthology with S. cerevisiae gene, added by getModelFromHomology
- acetaldehyde + H2O + NADP(+) => acetate + 2 H+ + NADPH in the mitochondrion. aldehyde dehydrogenase (acetylaldehyde, NADP) (EC 1.2.1.5), encoded by YALI0C03025g or YALI0D07942g or YALI0E00264g or YALI0F04444g. PMID 15256563. Reaction included due to orthology with S. cerevisiae gene, added by getModelFromHomology
- H2O + indol-3-ylacetaldehyde + NAD => 2 H+ + indole-3-acetate + NADH in the mitochondrion. aldehyde dehydrogenase (indole-3-acetaldehyde, NAD) (EC 1.2.1.5), encoded by YALI0C03025g or YALI0D07942g or YALI0E00264g or YALI0F04444g. Reaction included due to orthology with S. cerevisiae gene, added by getModelFromHomology
- H2O + indol-3-ylacetaldehyde + NADP(+) => 2 H+ + indole-3-acetate + NADPH in the cytoplasm. aldehyde dehydrogenase (indole-3-acetaldehyde, NADP) (EC 1.2.1.4), encoded by YALI0C03025g or YALI0D07942g or YALI0E00264g or YALI0F04444g. Reaction included due to orthology with S. cerevisiae gene, added by getModelFromHomology
- H2O + indol-3-ylacetaldehyde + NADP(+) => 2 H+ + indole-3-acetate + NADPH in the mitochondrion. aldehyde dehydrogenase (indole-3-acetaldehyde, NADP) (EC 1.2.1.5), encoded by YALI0C03025g or YALI0D07942g or YALI0E00264g or YALI0F04444g. PMID 9675847. Reaction included due to orthology with S. cerevisiae gene, added by getModelFromHomology
- 3-methylbutanal + H+ + NADH => isoamylol + NAD in the cytoplasm. aldehyde dehydrogenase (isoamyl alcohol, NAD) (EC 1.1.1.-, 1.1.1.1, 1.1.1.284), encoded by YALI0A15147g or YALI0A16379g or YALI0D25630g or YALI0E07766g or YALI0E17787g or YALI0F09603g. PMID 12702265. Reaction included due to orthology with S. cerevisiae gene, added by getModelFromHomology
- 3-methylbutanal + H+ + NADH => isoamylol + NAD in the mitochondrion. aldehyde dehydrogenase (isoamyl alcohol, NAD) (EC 1.1.1.1), encoded by YALI0A15147g or YALI0A16379g or YALI0D25630g or YALI0E07766g or YALI0E17787g. PMID 12499363. Reaction included due to orthology with S. cerevisiae gene, added by getModelFromHomology
- H+ + isobutyraldehyde + NADH => isobutanol + NAD in the cytoplasm. aldehyde dehydrogenase (isobutyl alcohol, NAD) (EC 1.1.1.-, 1.1.1.1, 1.1.1.284), encoded by YALI0A15147g or YALI0A16379g or YALI0D25630g or YALI0E07766g or YALI0E17787g or YALI0F09603g. PMID 12702265. Reaction included due to orthology with S. cerevisiae gene, added by getModelFromHomology
- H+ + isobutyraldehyde + NADH => isobutanol + NAD in the mitochondrion. aldehyde dehydrogenase (isobutyl alcohol, NAD) (EC 1.1.1.1), encoded by YALI0A15147g or YALI0A16379g or YALI0D25630g or YALI0E07766g or YALI0E17787g. PMID 12499363. Reaction included due to orthology with S. cerevisiae gene, added by getModelFromHomology
- H+ + indol-3-ylacetaldehyde + NADH => NAD + tryptophol in the cytoplasm. aldehyde dehydrogenase (tryptophol, NAD) (EC 1.1.1.-, 1.1.1.1, 1.1.1.284), encoded by YALI0A15147g or YALI0A16379g or YALI0D25630g or YALI0E07766g or YALI0E17787g or YALI0F09603g. PMID 12702265. Reaction included due to orthology with S. cerevisiae gene, added by getModelFromHomology
- H+ + indol-3-ylacetaldehyde + NADH => NAD + tryptophol in the mitochondrion. aldehyde dehydrogenase (tryptophol, NAD) (EC 1.1.1.1), encoded by YALI0A15147g or YALI0A16379g or YALI0D25630g or YALI0E07766g or YALI0E17787g. PMID 12499363. Reaction included due to orthology with S. cerevisiae gene, added by getModelFromHomology
- 4-aminobutanal + H2O + NAD => gamma-aminobutyrate + 2 H+ + NADH in the mitochondrion. Aminobutyraldehyde dehydrogenase (EC 1.2.1.5), encoded by YALI0C03025g or YALI0D07942g or YALI0E00264g or YALI0F04444g.
- formaldehyde + glutathione + NAD => H+ + NADH + S-formylglutathione in the cytoplasm. formaldehyde dehydrogenase (EC 1.1.1.-, 1.1.1.1, 1.1.1.284), encoded by YALI0F09603g. Reaction included due to orthology and bidirectional BLAST with S. cerevisiae gene, added by getModelFromHomology
- CoA + ATP + laurate <=> lauroyl-CoA + AMP + diphosphate in the endoplasmic reticulum membrane. fatty-acid--CoA ligase (dodecanoate), ER membrane (EC 6.2.1.3), encoded by YALI0D17864g. PMID 22345606. Reaction included due to orthology and bidirectional BLAST with S. cerevisiae gene, added by getModelFromHomology
- CoA + ATP + myristate <=> myristoyl-CoA + AMP + diphosphate in the endoplasmic reticulum membrane. fatty-acid--CoA ligase (tetradecanoate), ER membrane (EC 6.2.1.3), encoded by YALI0D17864g. PMID 22345606. Reaction included due to orthology and bidirectional BLAST with S. cerevisiae gene, added by getModelFromHomology
- CoA + ATP + palmitate <=> palmitoyl-CoA + AMP + diphosphate in the endoplasmic reticulum membrane. fatty-acid--CoA ligase (hexadecanoate), ER membrane (EC 6.2.1.3), encoded by YALI0D17864g. PMID 22345606. Reaction included due to orthology and bidirectional BLAST with S. cerevisiae gene, added by getModelFromHomology
- CoA + ATP + palmitoleate <=> palmitoleoyl-CoA + AMP + diphosphate in the endoplasmic reticulum membrane. fatty-acid--CoA ligase (hexadecenoate), ER membrane (EC 6.2.1.3), encoded by YALI0D17864g. PMID 22345606. Reaction included due to orthology and bidirectional BLAST with S. cerevisiae gene, added by getModelFromHomology
- CoA + ATP + stearate <=> stearoyl-CoA + AMP + diphosphate in the endoplasmic reticulum membrane. fatty-acid--CoA ligase (octadecanoate), ER membrane (EC 6.2.1.3), encoded by YALI0D17864g. PMID 22345606. Reaction included due to orthology and bidirectional BLAST with S. cerevisiae gene, added by getModelFromHomology
- CoA + ATP + oleate <=> oleoyl-CoA + AMP + diphosphate in the endoplasmic reticulum membrane. fatty-acid--CoA ligase (octadecenoate), ER membrane (EC 6.2.1.3), encoded by YALI0D17864g. PMID 22345606. Reaction included due to orthology and bidirectional BLAST with S. cerevisiae gene, added by getModelFromHomology
- CoA + ATP + laurate <=> diphosphate + AMP + lauroyl-CoA in the lipid particle. fatty-acid--CoA ligase (dodecanoate), lipid particle (EC 6.2.1.3), encoded by YALI0D17864g. PMID 22345606. Reaction included due to orthology and bidirectional BLAST with S. cerevisiae gene, added by getModelFromHomology
- CoA + ATP + myristate <=> diphosphate + AMP + myristoyl-CoA in the lipid particle. fatty-acid--CoA ligase (tetradecanoate), lipid particle (EC 6.2.1.3), encoded by YALI0D17864g. PMID 22345606. Reaction included due to orthology and bidirectional BLAST with S. cerevisiae gene, added by getModelFromHomology
- CoA + ATP + palmitate <=> diphosphate + AMP + palmitoyl-CoA in the lipid particle. fatty-acid--CoA ligase (hexadecanoate), lipid particle (EC 6.2.1.3), encoded by YALI0D17864g. PMID 22345606. Reaction included due to orthology and bidirectional BLAST with S. cerevisiae gene, added by getModelFromHomology
- CoA + ATP + palmitoleate <=> diphosphate + AMP + palmitoleoyl-CoA in the lipid particle. fatty-acid--CoA ligase (hexadecenoate), lipid particle (EC 6.2.1.3), encoded by YALI0D17864g. PMID 22345606. Reaction included due to orthology and bidirectional BLAST with S. cerevisiae gene, added by getModelFromHomology
- CoA + ATP + stearate <=> diphosphate + AMP + stearoyl-CoA in the lipid particle. fatty-acid--CoA ligase (octadecanoate), lipid particle (EC 6.2.1.3), encoded by YALI0D17864g. PMID 22345606. Reaction included due to orthology and bidirectional BLAST with S. cerevisiae gene, added by getModelFromHomology
- CoA + ATP + oleate <=> diphosphate + AMP + oleoyl-CoA in the lipid particle. fatty-acid--CoA ligase (octadecenoate), lipid particle (EC 6.2.1.3), encoded by YALI0D17864g. PMID 22345606. Reaction included due to orthology and bidirectional BLAST with S. cerevisiae gene, added by getModelFromHomology
- ATP + CoA + arachidate <=> AMP + diphosphate + icosanoyl-CoA in the cell envelope. fatty-acid--CoA ligase (arachidate), cell envelope (EC 6.2.1.3), encoded by YALI0D17864g. PMID 22345606. Reaction included due to orthology and bidirectional BLAST with S. cerevisiae gene, added by getModelFromHomology
- ATP + CoA + behenate <=> AMP + diphosphate + docosanoyl-CoA in the cell envelope. fatty-acid--CoA ligase (behenate), cell envelope (EC 6.2.1.3), encoded by YALI0D17864g. PMID 22345606. Reaction included due to orthology and bidirectional BLAST with S. cerevisiae gene, added by getModelFromHomology
- ATP + CoA + lignoceric acid <=> AMP + diphosphate + tetracosanoyl-CoA in the cell envelope. fatty-acid--CoA ligase (lignoceric acid), cell envelope (EC 6.2.1.3), encoded by YALI0D17864g. PMID 22345606. Reaction included due to orthology and bidirectional BLAST with S. cerevisiae gene, added by getModelFromHomology
- ATP + CoA + cerotic acid <=> AMP + diphosphate + hexacosanoyl-CoA in the cell envelope. fatty-acid--CoA ligase (cerotic acid), cell envelope (EC 6.2.1.3), encoded by YALI0D17864g. PMID 22345606. Reaction included due to orthology and bidirectional BLAST with S. cerevisiae gene, added by getModelFromHomology
- oxygen + palmitoleoyl-CoA => hydrogen peroxide + trans-2,cis-9-hexadecadienoyl-CoA in the peroxisome. acyl-CoA oxidase (palmitoleoyl-CoA) (EC 1.3.3.6), encoded by YALI0E32835g or YALI0E06567g or YALI0D24750g or YALI0C23859g or YALI0E27654g or YALI0F10857g. PMID 12697341. POX2, POX4, POX5
- oleoyl-CoA + oxygen => hydrogen peroxide + trans-2,cis-9-octadecadienoyl-CoA in the peroxisome. acyl-CoA oxidase (oleoyl-CoA) (EC 1.3.3.6), encoded by YALI0E32835g or YALI0E06567g or YALI0D24750g or YALI0C23859g or YALI0E27654g or YALI0F10857g. PMID 12697341. POX2, POX4, POX5
- CoA + acetoacetyl-CoA => 2 acetyl-CoA in the peroxisome. acetyl-CoA C-acyltransferase (acetyl-CoA) (EC 2.3.1.16), encoded by YALI0E18568g. PMID 12697341. Reaction included due to orthology and bidirectional BLAST with S. cerevisiae gene, added by getModelFromHomology
- CoA + 3-oxohexanoyl-CoA => acetyl-CoA + butanoyl-CoA in the peroxisome. acetyl-CoA C-acyltransferase (butanoyl-CoA) (EC 2.3.1.16), encoded by YALI0E18568g. PMID 12697341. Reaction included due to orthology and bidirectional BLAST with S. cerevisiae gene, added by getModelFromHomology
- oxygen + butanoyl-CoA => hydrogen peroxide + trans-but-2-enoyl-CoA in the peroxisome. acyl-CoA oxidase (butanoyl-CoA) (EC 1.3.3.6), encoded by YALI0D24750g or YALI0D27654g or YALI0C23859g. PMID 12697341. POX3, POX4, POX5
- CoA + 3-oxooctanoyl-CoA => acetyl-CoA + hexanoyl-CoA in the peroxisome. acetyl-CoA C-acyltransferase (hexanoyl-CoA) (EC 2.3.1.16), encoded by YALI0E18568g. PMID 12697341. Reaction included due to orthology and bidirectional BLAST with S. cerevisiae gene, added by getModelFromHomology
- oxygen + hexanoyl-CoA => hydrogen peroxide + trans-hex-2-enoyl-CoA in the peroxisome. acyl-CoA oxidase (hexanoyl-CoA) (EC 1.3.3.6), encoded by YALI0D24750g or YALI0D27654g or YALI0C23859g. PMID 12697341. POX3, POX4, POX5
- CoA + 3-oxoicosanoyl-CoA => acetyl-CoA + stearoyl-CoA in the peroxisome. acetyl-CoA C-acyltransferase (stearoyl-CoA) (EC 2.3.1.16), encoded by YALI0E18568g. PMID 12697341. Reaction included due to orthology and bidirectional BLAST with S. cerevisiae gene, added by getModelFromHomology
- oxygen + stearoyl-CoA => hydrogen peroxide + trans-octadec-2-enoyl-CoA in the peroxisome. acyl-CoA oxidase (octadecanoyl-CoA) (EC 1.3.3.6), encoded by YALI0D24750g.
- CoA + 3-oxodocosanoyl-CoA => acetyl-CoA + icosanoyl-CoA in the peroxisome. acetyl-CoA C-acyltransferase (icosanoyl-CoA) (EC 2.3.1.16), encoded by YALI0E18568g. PMID 12697341. Reaction included due to orthology and bidirectional BLAST with S. cerevisiae gene, added by getModelFromHomology
- oxygen + icosanoyl-CoA => hydrogen peroxide + trans-icos-2-enoyl-CoA in the peroxisome. acyl-CoA oxidase (icosanoyl-CoA) (EC 1.3.3.6), encoded by YALI0E32835g or YALI0E06567g or YALI0D24750g or YALI0C23859g or YALI0E27654g or YALI0F10857g. PMID 12697341. POX2, POX4, POX5
- CoA + 3-oxotetracosanoyl-CoA => acetyl-CoA + docosanoyl-CoA in the peroxisome. acetyl-CoA C-acyltransferase (docosanoyl-CoA) (EC 2.3.1.16), encoded by YALI0E18568g. PMID 12697341. Reaction included due to orthology and bidirectional BLAST with S. cerevisiae gene, added by getModelFromHomology
- oxygen + docosanoyl-CoA => hydrogen peroxide + trans-docos-2-enoyl-CoA in the peroxisome. acyl-CoA oxidase (docosanoyl-CoA) (EC 1.3.3.6), encoded by YALI0E32835g or YALI0E06567g or YALI0D24750g or YALI0C23859g or YALI0E27654g or YALI0F10857g. PMID 12697341. POX2, POX4, POX5
- CoA + 3-oxo-cis-hexadec-9-enoyl-CoA => acetyl-CoA + cis-tetradec-7-enoyl-CoA in the peroxisome. acetyl-CoA C-acyltransferase (cis-tetradec-7-enoyl-CoA) (EC 2.3.1.16), encoded by YALI0E18568g. PMID 12697341. Reaction included due to orthology and bidirectional BLAST with S. cerevisiae gene, added by getModelFromHomology
- oxygen + cis-tetradec-7-enoyl-CoA => hydrogen peroxide + trans-2,cis-7-tetradecadienoyl-CoA in the peroxisome. acyl-CoA oxidase (cis-tetradec-7-enoyl-CoA) (EC 1.3.3.6), encoded by YALI0E32835g or YALI0E06567g or YALI0D24750g or YALI0C23859g or YALI0E27654g or YALI0F10857g. PMID 12697341. POX2, POX4, POX5
- CoA + 3-oxo-cis-tetradec-7-enoyl-CoA => acetyl-CoA + cis-dodec-5-enoyl-CoA in the peroxisome. acetyl-CoA C-acyltransferase (cis-dodec-5-enoyl-CoA) (EC 2.3.1.16), encoded by YALI0E18568g. PMID 12697341. Reaction included due to orthology and bidirectional BLAST with S. cerevisiae gene, added by getModelFromHomology
- oxygen + cis-dodec-5-enoyl-CoA => hydrogen peroxide + trans-2,cis-5-dodecadienoyl-CoA in the peroxisome. acyl-CoA oxidase (cis-dodec-5-enoyl-CoA) (EC 1.3.3.6), encoded by YALI0E32835g or YALI0E06567g or YALI0D24750g or YALI0C23859g or YALI0E27654g or YALI0F10857g. PMID 12697341. POX2, POX4, POX5
- CoA + 3-oxo-cis-dodec-5-enoyl-CoA => acetyl-CoA + cis-dec-3-enoyl-CoA in the peroxisome. acetyl-CoA C-acyltransferase (cis-dec-3-enoyl-CoA) (EC 2.3.1.16), encoded by YALI0E18568g. PMID 12697341. Reaction included due to orthology and bidirectional BLAST with S. cerevisiae gene, added by getModelFromHomology
- CoA + 3-oxo-cis-octadec-9-enoyl-CoA => acetyl-CoA + cis-hexadec-7-enoyl-CoA in the peroxisome. acetyl-CoA C-acyltransferase (cis-hexadec-7-enoyl-CoA) (EC 2.3.1.16), encoded by YALI0E18568g. PMID 12697341. Reaction included due to orthology and bidirectional BLAST with S. cerevisiae gene, added by getModelFromHomology
- oxygen + cis-hexadec-7-enoyl-CoA => hydrogen peroxide + trans-2,cis-7-hexadecadienoyl-CoA in the peroxisome. acyl-CoA oxidase (cis-hexadec-7-enoyl-CoA) (EC 1.3.3.6), encoded by YALI0E32835g or YALI0E06567g or YALI0D24750g or YALI0C23859g or YALI0E27654g or YALI0F10857g. PMID 12697341. POX2, POX4, POX5
- CoA + 3-oxo-cis-hexadec-7-enoyl-CoA => acetyl-CoA + cis-tetradec-5-enoyl-CoA in the peroxisome. acetyl-CoA C-acyltransferase (cis-tetradec-5-enoyl-CoA) (EC 2.3.1.16), encoded by YALI0E18568g. PMID 12697341. Reaction included due to orthology and bidirectional BLAST with S. cerevisiae gene, added by getModelFromHomology
- oxygen + cis-tetradec-5-enoyl-CoA => hydrogen peroxide + trans-2,cis-5-tetradecadienoyl-CoA in the peroxisome. acyl-CoA oxidase (cis-tetradec-5-enoyl-CoA) (EC 1.3.3.6), encoded by YALI0E32835g or YALI0E06567g or YALI0D24750g or YALI0C23859g or YALI0E27654g or YALI0F10857g. PMID 12697341. POX2, POX4, POX5
- CoA + 3-oxo-cis-tetradec-5-enoyl-CoA => acetyl-CoA + cis-dodec-3-enoyl-CoA in the peroxisome. acetyl-CoA C-acyltransferase (cis-dodec-3-enoyl-CoA) (EC 2.3.1.16), encoded by YALI0E18568g. PMID 12697341. Reaction included due to orthology and bidirectional BLAST with S. cerevisiae gene, added by getModelFromHomology
- FAD + glutaryl-CoA => CO2 + FADH2 + crotonoyl-CoA in the mitochondrion. glutaryl-CoA dehydrogenase, encoded by YALI0E33517g and YALI0E16929g and YALI0D20768g. Manual curation from iYali4
- ethanol + NAD => acetaldehyde + H+ + NADH in the cytoplasm. alcohol dehydrogenase (ethanol to acetaldehyde) (EC 1.1.1.1), encoded by YALI0A15147g or YALI0A16379g or YALI0D25630g or YALI0E07766g or YALI0E17787g. PMID 12702265. Reaction included due to orthology with S. cerevisiae gene, added by getModelFromHomology
- acetaldehyde + H2O + NADP(+) => acetate + 2 H+ + NADPH in the cytoplasm. aldehyde dehydrogenase (acetaldehyde, NADP) (EC 1.2.1.4), encoded by YALI0C03025g or YALI0D07942g or YALI0E00264g or YALI0F04444g. PMID 15256563. Reaction included due to orthology with S. cerevisiae gene, added by getModelFromHomology
- acetaldehyde + H+ + NADH => ethanol + NAD in the cytoplasm. alcohol dehydrogenase, (acetaldehyde to ethanol) (EC 1.1.1.1), encoded by YALI0A15147g or YALI0A16379g or YALI0D25630g or YALI0E07766g or YALI0E17787g. PMID 12499363.

Genes: YALI0E18568g, YALI0B08536g, YALI0E11099g, YALI0D24750g, YALI0A15147g, YALI0A16379g, YALI0D25630g, YALI0E07766g, YALI0E17787g, YALI0F09603g, YALI0C03025g, YALI0D07942g, YALI0E00264g, YALI0F04444g, YALI0E16016g, YALI0D17864g, YALI0D27654g, YALI0C23859g, YALI0E32835g, YALI0E06567g, YALI0E27654g, YALI0F10857g, YALI0E33517g, YALI0E16929g, YALI0D20768g